Lactobacillus acetotolerans strain UBA5427 (Tjmoutinho/Lactobacillus): genome-scale metabolic model of Lactobacillus acetotolerans
File 1600.25.xml in the GitHub repository Tjmoutinho/Lactobacillus.

The model has 816 reactions, 907 metabolites and 342 genes. Metabolites by compartment: cytosol 809, extracellular 98.
The model file names no subsystems; reactions are grouped by the subsystem or pathway that their identifiers have in BiGG, VMH, KEGG or MetaCyc, so a group may be only a fragment of its pathway.

Subsystems (reactions, genes):
- Reactions with no subsystem: 245, 163
- Transport: 100, 49
- Exchange and demand reactions: 99, 0
- Purine metabolism: 29, 22
- Pyrimidine metabolism: 27, 29
- Fatty acid biosynthesis: 18, 4
- Glycolysis / Gluconeogenesis: 15, 15
- Porphyrin and chlorophyll metabolism: 15, 1
- Pentose phosphate pathway: 14, 13
- Amino sugar and nucleotide sugar metabolism: 11, 7
- Pantothenate and CoA biosynthesis: 9, 4
- Terpenoid backbone biosynthesis: 9, 7
- Glycerophospholipid metabolism: 8, 8
- Thiamine metabolism: 8, 8
- One carbon pool by folate: 8, 5
- Peptidoglycan biosynthesis: 7, 5
- Starch and sucrose metabolism: 7, 6
- Galactose metabolism: 7, 7
- Pentose and glucuronate interconversions: 7, 7
- Glycine, serine and threonine metabolism: 7, 4
- Ubiquinone and other terpenoid-quinone biosynthesis: 7, 1
- Nicotinate and nicotinamide metabolism: 7, 6
- Alanine, aspartate and glutamate metabolism: 6, 5
- Pyruvate metabolism: 6, 5
- Fatty acid elongation: 6, 1
- Fructose and mannose metabolism: 6, 5
- Anthocyanin biosynthesis: 6, 1
- Propanoate metabolism: 5, 4
- Cysteine and methionine metabolism: 5, 4
- Lysine biosynthesis: 4, 1
- Primary bile acid biosynthesis: 4, 1
- Atrazine degradation: 4, 2
- Retinol metabolism: 4, 2
- Arginine and proline metabolism: 3, 1
- Glyoxylate and dicarboxylate metabolism: 3, 2
- Chloroalkane and chloroalkene degradation: 3, 2
- Drug metabolism - cytochrome P450: 3, 1
- Glutathione metabolism: 3, 2
- Valine, leucine and isoleucine degradation: 3, 1
- D-Glutamine and D-glutamate metabolism: 3, 2
- Methane metabolism: 2, 4
- Vitamin B6 metabolism: 2, 1
- Taurine and hypotaurine metabolism: 2, 2
- Phenylalanine metabolism: 2, 2
- Fatty Acid Degradation: 2, 2
- Steroid biosynthesis: 2, 1
- Riboflavin metabolism: 2, 1
- Carbon fixation in photosynthetic organisms: 2, 2
- Histidine metabolism: 2, 2
- Phenylalanine, tyrosine and tryptophan biosynthesis: 2, 2
- Ether lipid metabolism: 2, 1
- Lysine degradation: 2, 1
- Naphthalene degradation: 2, 1
- D-Alanine metabolism: 2, 2
- Carotenoid biosynthesis: 2, 2
- Glycerolipid metabolism: 2, 2
- Benzoate degradation: 2, 1
- Tyrosine metabolism: 2, 2
- Folate biosynthesis: 2, 1
- glycine betaine biosynthesis IV (from glycine): 2, 0
- (aminomethyl)phosphonate degradation: 1, 1
- beta-Alanine metabolism: 1, 1
- Phosphonate and phosphinate metabolism: 1, 1
- pyruvate fermentation to opines: 1, 1
- poly(ribitol phosphate) wall teichoic acid biosynthesis I (B. subtilis): 1, 1
- Sphingolipid metabolism: 1, 1
- fructan biosynthesis: 1, 1
- glycerol degradation I: 1, 1
- citrate lyase activation: 1, 1
- Clavulanic acid biosynthesis: 1, 1
- Synthesis and degradation of ketone bodies: 1, 1
- Flavone and flavonol biosynthesis: 1, 1
- Butanoate metabolism: 1, 1
- Streptomycin biosynthesis: 1, 2
- rubber biosynthesis: 1, 1
- Nitrogen metabolism: 1, 1
- sophoraflavanone G biosynthesis: 1, 1
- heterolactic fermentation: 1, 1
- ATP biosynthesis: 1, 5
- Lipopolysaccharide biosynthesis: 1, 1
- superpathway of methylglyoxal degradation: 1, 1
- dibenzothiophene desulfurization: 1, 1
- Cyanoamino acid metabolism: 1, 1
- Metabolism of xenobiotics by cytochrome P450: 1, 1
- Ascorbate and aldarate metabolism: 1, 1
- Glycosphingolipid biosynthesis - ganglio series: 1, 1
- Drug metabolism - other enzymes: 1, 1
- C5-Branched dibasic acid metabolism: 1, 1
- sedoheptulose bisphosphate bypass: 1, 3
- pentose phosphate pathway (oxidative branch) I: 1, 1
- superpathway of pentose and pentitol degradation: 1, 1
- L-leucine degradation I: 1, 0
- superpathway of chorismate metabolism: 1, 0
- enterobacterial common antigen biosynthesis: 1, 0
- L-isoleucine degradation I: 1, 0

Biomass reaction GramPositiveBiomass auto biomass: 41.2914 ATP + 0.00793966 NAD + 0.00793966 NADP + 0.00793966 CoA + 0.00793966 FAD + 0.00793966 Pyridoxal phosphate + 0.00793966 S-Adenosyl-L-methionine + 0.261005 L-Glutamate + 0.00793966 Heme + 0.00793966 Mn2+ + 0.409331 Glycine + 0.00793966 Zn2+ + 0.267561 L-Alanine + 0.0424026 GTP + 0.323695 L-Lysine + 0.148326 L-Aspartate + 0.00793966 GSH + 0.00793966 Sulfate + 0.193398 L-Arginine + 0.0261242 CTP + 0.261005 L-Glutamine + 0.216753 L-Serine + 0.00793966 TPP + 0.00793966 Cu2+ + 0.113498 L-Methionine + 0.0282247 UTP + 0.00793966 Ca2+ + 0.0544956 L-Tryptophan + 0.176189 L-Phenylalanine + 41.257 H+ + 0.11104 L-Tyrosine + 0.056954 L-Cysteine + 0.00793966 Tetrahydrofolate + 0.00793966 Cl- + 0.34746 L-Leucine + 0.0173225 dATP + 0.00793966 Putrescine + 0.0819482 L-Histidine + 0.161028 L-Proline + 0.148326 L-Asparagine + 0.00793966 Co2+ + 0.307716 L-Valine + 0.186842 L-Threonine + 0.00793966 Calomide + 0.00793966 10-Formyltetrahydrofolate + 0.00793966 K+ + 0.00793966 Riboflavin + 0.00955492 dGTP + 0.00793966 Mg + 0.00793966 Spermidine + 0.270429 L-Isoleucine + 0.00793966 5-Methyltetrahydrofolate + 0.00955492 dCTP + 0.0173225 TTP + 0.00793966 Siroheme + 0.00180606 Bactoprenyl diphosphate + 0.00793966 Fe2+ + 0.00793966 fe3 + 0.00180606 tcam + 0.00793966 ACP + 0.00793966 2-Demethylmenaquinone 8 + 0.00793966 Menaquinone 8 + 0.00858713 phosphatidylethanolamine dioctadecanoyl + 0.00858713 Phosphatidylglycerol dioctadecanoyl + 0.00793966 Ubiquinone-8 + 0.00180606 Peptidoglycan polymer (n subunits) + 0.00180606 glycerol teichoic acid (n=45), linked, unsubstituted + 0.00180606 glycerol teichoic acid (n=45), linked, D-ala substituted + 0.00180606 glycerol teichoic acid (n=45), linked, glucose substituted + 0.00858713 Diisoheptadecanoylphosphatidylethanolamine + 0.00858713 Dianteisoheptadecanoylphosphatidylethanolamine + 0.00858713 Diisoheptadecanoylphosphatidylglycerol + 0.00858713 Dianteisoheptadecanoylphosphatidylglycerol + 0.00180606 Stearoyllipoteichoic acid (n=24), linked, unsubstituted + 0.00180606 Isoheptadecanoyllipoteichoic acid (n=24), linked, unsubstituted + 0.00180606 Anteisoheptadecanoyllipoteichoic acid (n=24), linked, unsubstituted + 0.00180606 Stearoyllipoteichoic acid (n=24), linked, glucose substituted + 0.00180606 Isoheptadecanoyllipoteichoic acid (n=24), linked, glucose substituted + 0.00180606 Anteisoheptadecanoyllipoteichoic acid (n=24), linked, glucose substituted + 0.00180606 Stearoyllipoteichoic acid (n=24), linked, N-acetyl-D-glucosamine + 0.00180606 Isoheptadecanoyllipoteichoic acid (n=24), linked, N-acetyl-D-glucosamine + 0.00180606 Anteisoheptadecanoyllipoteichoic acid (n=24), linked, N-acetyl-D-glucosamine + 0.00180606 Stearoyllipoteichoic acid (n=24), linked, D-alanine substituted + 0.00180606 Isoheptadecanoyllipoteichoic acid (n=24), linked, D-alanine substituted + 0.00180606 Anteisoheptadecanoyllipoteichoic acid (n=24), linked, D-alanine substituted + 0.00858713 Stearoylcardiolipin (B. subtilis) + 0.00858713 Isoheptadecanoylcardiolipin (B. subtilis) + 0.00858713 Anteisoheptadecanoylcardiolipin (B. subtilis) + Protein biosynthesis + DNA replication + RNA transcription => 45.354 H2O + 41.257 ADP + 41.2491 Phosphate + 0.184901 PPi + 0.00793966 Dimethylbenzimidazole + 0.00793966 Cobinamide + Biomass + 0.00793966 apo-ACP + 0.00722423 Peptidoglycan polymer (n-1 subunits)